AGORA2 Pseudomonas fluorescens R124: Glycine, serine, alanine, and threonine metabolism
Organism: Pseudomonas fluorescens R124
23 reactions and 42 genes.
Reactions are grouped by the subsystem they have in other AGORA2 strains.

1. aspartate kinase, irreversible (ASPKi)
   L-aspartate + ATP => 4-Phospho-L-aspartate + ADP  (cytoplasm)
   Genes: 743713.3.4032.peg

2. aspartate-semialdehyde dehydrogenase (ASAD), EC 1.2.1.11
   L-Aspartate 4-semialdehyde + NADP+ + phosphate <=> 4-Phospho-L-aspartate + H+ + NADPH  (cytoplasm)
   Genes: 743713.3.1259_2.peg or 743713.3.3555_2.peg or 743713.3.3556_2.peg

3. Choline sulfate sulfohydrolase (CHOLSH), EC 3.1.6.6
   Choline sulfate + H2O => Choline + H+ + sulfate  (cytoplasm)
   Genes: I1A_RS00145

4. choline dehydrogenase (CHOLD), EC 1.1.1.-, 1.1.1.1
   Choline + NAD+ => betaine aldehyde + H+ + NADH  (cytoplasm)
   Genes: I1A_RS25440 or I1A_RS16475

5. betaine-aldehyde dehydrogenase (BETALDHx), EC 1.2.1.8
   betaine aldehyde + H2O + NAD+ => glycine betaine + 2 H+ + NADH  (cytoplasm)
   Genes: I1A_RS25435

6. betaine-aldehyde dehydrogenase (BETALDHy), EC 1.2.1.8
   betaine aldehyde + H2O + NADP+ => glycine betaine + 2 H+ + NADPH  (cytoplasm)
   Genes: I1A_RS25435

7. glycerate dehydrogenase (GLYD), EC 1.1.1.29
   H+ + 3-hydroxypyruvate + NADH <=> D-glycerate + NAD+  (cytoplasm)
   Genes: I1A_RS04620

8. Glycerate dehydrogenase (NADP) (GLYDy), EC 1.1.1.79, 1.1.1.81
   H+ + 3-hydroxypyruvate + NADPH <=> D-glycerate + NADP+  (cytoplasm)
   Genes: I1A_RS04620

9. homoserine dehydrogenase (NADH) (HSDx), EC 1.1.1.3
   L-homoserine + NAD+ <=> L-Aspartate 4-semialdehyde + H+ + NADH  (cytoplasm)
   Genes: 743713.3.1017.peg

10. homoserine dehydrogenase (NADPH) (HSDy), EC 1.1.1.3
   L-homoserine + NADP+ <=> L-Aspartate 4-semialdehyde + H+ + NADPH  (cytoplasm)
   Genes: 743713.3.1017.peg

11. homoserine kinase (HSK), EC 2.7.1.39
   ATP + L-homoserine => ADP + H+ + O-phosphonato-L-homoserine(2-)  (cytoplasm)
   Genes: 743713.3.1768_6.peg or 743713.3.61_6.peg

12. Threonine Synthase (THRS), EC 4.2.3.1
   H2O + O-phosphonato-L-homoserine(2-) => phosphate + L-threonine  (cytoplasm)
   Genes: 743713.3.1018.peg

13. Threonine Aldolase (THRAr), EC 4.1.2.5
   L-threonine <=> Acetaldehyde + Glycine  (cytoplasm)
   Genes: 743713.3.4034.peg or 743713.3.5007.peg

14. glycine-cleavage complex (GCCa), EC 1.4.4.2
   Glycine + H+ + Lipoylprotein => S-Aminomethyldihydrolipoylprotein + CO2  (cytoplasm)
   Genes: I1A_RS26315 or I1A_RS21050

15. glycine cleavage complex (GCCb), EC 2.1.2.10
   S-Aminomethyldihydrolipoylprotein + 5,6,7,8-Tetrahydrofolate => Dihydrolipolprotein + 5,10-Methylenetetrahydrofolate + Ammonium  (cytoplasm)
   Genes: (I1A_RS21045 or I1A_RS26325) and (I1A_RS21060 or I1A_RS26330)

16. glycine-cleavage complex (GCCc), EC 1.8.1.4
   Dihydrolipolprotein + NAD+ => H+ + Lipoylprotein + NADH  (cytoplasm)
   Genes: I1A_RS27580 or ((I1A_RS21045 or I1A_RS26325) and (I1A_RS21050 or I1A_RS26315)) or (unknown gene and (I1A_RS21045 or I1A_RS26325) and unknown gene)

17. Glycine Hydroxymethyltransferase, Reversible (GHMT2r), EC 2.1.2.1
   L-serine + 5,6,7,8-Tetrahydrofolate <=> Glycine + H2O + 5,10-Methylenetetrahydrofolate  (cytoplasm)
   Genes: 743713.3.4664.peg or 743713.3.5004.peg

18. L-Threonine Deaminase (THRD_L), EC 4.3.1.19
   L-threonine => 2-Oxobutanoate + Ammonium  (cytoplasm)
   Genes: 743713.3.2651_1.peg or 743713.3.2856_3.peg or 743713.3.5170_3.peg

19. 3-Phospho-D-glycerateNAD+ 2-oxidoreductase (PGCDr), EC 1.1.1.95
   3-Phospho-D-glycerate + NAD+ <=> 3-phosphonatooxypyruvate(3-) + H+ + NADH  (cytoplasm)
   Genes: 743713.3.1375.peg or 743713.3.2241.peg or 743713.3.2510.peg or 743713.3.4488.peg or 743713.3.5177.peg

20. Phosphoserine Transaminase (PSERT), EC 2.6.1.52
   3-phosphonatooxypyruvate(3-) + L-glutamate => 2-Oxoglutarate + O-Phospho-L-serine  (cytoplasm)
   Genes: 743713.3.3837_2.peg

21. Phosphoserine Phosphatase (L-Serine) (PSP_L), EC 3.1.3.3
   H2O + O-Phospho-L-serine => phosphate + L-serine  (cytoplasm)
   Genes: 743713.3.1683_4.peg or 743713.3.3066_9.peg or 743713.3.494_4.peg or 743713.3.5149_4.peg or 743713.3.5168_4.peg

22. phosphoserine phosphatase (d_Serine) (PSP_D), EC 3.1.3.3
   H2O + D-O-Phosphoserine => phosphate + D-serine  (cytoplasm)
   Genes: I1A_RS15445

23. sarcosine oxidase (SARCOX), EC 1.5.3.1
   H2O + O2 + Sarcosine => formaldehyde + Glycine + Hydrogen peroxide  (cytoplasm)
   Genes: (I1A_RS04790 or I1A_RS25275) and I1A_RS25265